kegg:Amino sugar and nucleotide sugar metabolism in Escherichia coli K-12
Subsystem of Escherichia coli str. K-12 substr. MG1655 (brsynth/rpExtractSink), a genome-scale metabolic model of Escherichia coli K-12. It holds 23 reactions and 21 genes.
The model file names no subsystems; reactions are grouped by the subsystem or pathway that their identifiers have in BiGG, VMH, KEGG or MetaCyc, so a group may be only a fragment of its pathway.

1. R532BF475, EC 4.2.1.126
   H2O + N-acetyl-D-muramate 6-phosphate -> (R)-lactate + N-acetyl-D-glucosamine 6-phosphate  (cytoplasm)

2. R56E6D18A, EC 5.1.3.9
   N-acetyl-D-mannosamine 6-phosphate(2-) <-> N-acetyl-D-glucosamine 6-phosphate  (cytoplasm)
   Genes: NANE_ECOLI

3. RA2C43FB6, EC 3.5.1.25
   H2O + N-acetyl-D-glucosamine 6-phosphate -> acetate + D-glucosamine 6-phosphate  (cytoplasm)
   Genes: NAGA_ECOLI

4. RB731764F, EC 5.4.2.10
   D-glucosamine 6-phosphate <-> alpha-D-glucosamine 1-phosphate  (cytoplasm)
   Genes: GLMM_ECOLI

5. R52DA2DF9, EC 2.3.1.157
   acetyl-CoA + alpha-D-glucosamine 1-phosphate -> H(+) + CoA + N-acetyl-alpha-D-glucosamine 1-phosphate  (cytoplasm)
   Genes: GLMU_ECOLI

6. RCEB7D709, EC 2.7.7.23
   H(+) + UTP + N-acetyl-alpha-D-glucosamine 1-phosphate -> diphosphate + UDP-N-acetyl-alpha-D-glucosamine  (cytoplasm)
   Genes: GLMU_ECOLI

7. RE61E8AA5, EC 5.1.3.14
   UDP-N-acetyl-alpha-D-glucosamine <-> UDP-N-acetyl-D-mannosamine  (cytoplasm)
   Genes: WECB_ECOLI

8. R81B737FE, EC 1.1.1.336
   H2O + 2 NAD(+) + UDP-N-acetyl-D-mannosamine -> 3 H(+) + 2 NADH + UDP-N-acetyl-D-mannosaminouronic acid  (cytoplasm)
   Genes: WECC_ECOLI

9. RDA5A35C1, EC 3.5.99.6
   H2O + D-glucosamine 6-phosphate -> NH4(+) + D-fructose 6-phosphate  (cytoplasm)
   Genes: NAGB_ECOLI

10. R8769B3B2, EC 2.6.1.16
   D-fructose 6-phosphate + L-glutamine -> D-glucosamine 6-phosphate + L-glutamate  (cytoplasm)
   Genes: GLMS_ECOLI

11. R2D0360BC, EC 2.6.1.87
   UDP-beta-L-threo-pentopyranos-4-ulose + L-glutamate <-> UDP-4-amino-4-deoxy-beta-L-arabinose + 2-oxoglutarate  (cytoplasm)
   Genes: ARNB_ECOLI

12. R6DA3E4E0, EC 2.7.7.27
   H(+) + ATP + D-glucopyranose 1-phosphate(2-) -> diphosphate + ADP-alpha-D-glucose  (cytoplasm)
   Genes: GLGC_ECOLI

13. R7333F617, EC 2.7.1.59
   N-acetyl-D-glucosamine + ATP -> H(+) + N-acetyl-D-glucosamine 6-phosphate + ADP  (cytoplasm)
   Genes: NAGK_ECOLI

14. RC5858B43, EC 4.1.3.3
   N-acetylneuraminate -> pyruvate + N-acetyl-D-mannosamine  (cytoplasm)
   Genes: NANA_ECOLI

15. REDB7BA55, EC 2.7.1.60
   N-acetyl-D-mannosamine + ATP -> H(+) + N-acetyl-D-mannosamine 6-phosphate(2-) + ADP  (cytoplasm)
   Genes: NANK_ECOLI

16. RD35D0E52, EC 2.7.7.23, 2.7.7.33, 2.7.7.64, 2.7.7.9
   H(+) + UTP + D-glucopyranose 1-phosphate(2-) -> diphosphate + UDP-alpha-D-glucose  (cytoplasm)
   Genes: GALU_ECOLI

17. RF9FACACB, EC 1.1.1.22
   H2O + UDP-alpha-D-glucose + 2 NAD(+) -> 3 H(+) + 2 NADH + UDP-alpha-D-glucuronate  (cytoplasm)
   Genes: UDG_ECOLI

18. R3CE0840A, EC 1.1.1.305
   NAD(+) + UDP-alpha-D-glucuronate -> NADH + CO2 + UDP-beta-L-threo-pentopyranos-4-ulose  (cytoplasm)
   Genes: ARNA_ECOLI

19. RF21A99CA, EC 2.7.1.1, 2.7.1.2, 2.7.1.4, 2.7.1.55, 2.7.1.60, 2.7.1.7
   D-mannose + ATP -> H(+) + aldehydo-D-mannose 6-phosphate + ADP  (cytoplasm)

20. R7BC8D602, EC 5.4.2.2, 5.4.2.8
   aldehydo-D-mannose 6-phosphate <-> D-mannose 1-phosphate  (cytoplasm)
   Genes: MANB_ECOLI

21. R1158A76F, EC 2.7.7.22, 2.7.7.69
   H(+) + GDP + D-mannose 1-phosphate -> GDP-alpha-D-mannose + phosphate  (cytoplasm)
   Genes: MANC_ECOLI

22. R28E1DF48, EC 4.2.1.47
   GDP-alpha-D-mannose -> H2O + GDP-4-dehydro-alpha-D-rhamnose  (cytoplasm)
   Genes: GM4D_ECOLI

23. RFD0BABE2, EC 2.7.1.6
   H(+) + alpha-D-galactose 1-phosphate + ADP <-> ATP + alpha-D-galactose  (cytoplasm)
   Genes: GAL1_ECOLI or WCAK_ECOLI

Genes: MANC_ECOLI, GM4D_ECOLI, ARNB_ECOLI, ARNA_ECOLI, GLMU_ECOLI, NANE_ECOLI, GLGC_ECOLI, NAGK_ECOLI, MANB_ECOLI, WECC_ECOLI, GLMS_ECOLI, NAGA_ECOLI, GLMM_ECOLI, NANA_ECOLI, GALU_ECOLI, NAGB_ECOLI, WECB_ECOLI, NANK_ECOLI, UDG_ECOLI, GAL1_ECOLI, WCAK_ECOLI